Cardiolipin Biosynthesis CL(8:0/a-15:0/i-17:0/i-21:0) (PW573962)

Organism: Bos taurus
Category: Metabolic
Propagated by homology from PW365168

Summary
Cardiolipin (CL) is an important component of the inner mitochondrial membrane where it constitutes about 20% of the total lipid composition. It is essential for the optimal function of numerous enzymes that are involved in mitochondrial energy metabolism (Wikipedia). Cardiolipin biosynthesis occurs mainly in the mitochondria, but there also exists an alternative synthesis route for CDP-diacylglycerol that takes place in the endoplasmic reticulum. This second route may supplement this pathway. All membrane-localized enzymes are coloured dark green in the image. First, dihydroxyacetone phosphate (or glycerone phosphate) from glycolysis is used by the cytosolic enzyme glycerol-3-phosphate dehydrogenase [NAD(+)] to synthesize sn-glycerol 3-phosphate. Second, the mitochondrial outer membrane enzyme glycerol-3-phosphate acyltransferase esterifies an acyl-group to the sn-1 position of sn-glycerol 3-phosphate to form 1-acyl-sn-glycerol 3-phosphate (lysophosphatidic acid or LPA). Third, the enzyme 1-acyl-sn-glycerol-3-phosphate acyltransferase converts LPA into phosphatidic acid (PA or 1,2-diacyl-sn-glycerol 3-phosphate) by esterifying an acyl-group to the sn-2 position of the glycerol backbone. PA is then transferred to the inner mitochondrial membrane to continue cardiolipin synthesis. Fourth, magnesium-dependent phosphatidate cytidylyltransferase catalyzes the conversion of PA into CDP-diacylglycerol. Fifth, CDP-diacylglycerol--glycerol-3-phosphate 3-phosphatidyltransferase synthesizes phosphatidylglycerophosphate (PGP). Sixth, phosphatidylglycerophosphatase and protein-tyrosine phosphatase dephosphorylates PGP to form phosphatidylglycerol (PG). Last, cardiolipin synthase catalyzes the synthesis of cardiolipin by transferring a phosphatidyl group from a second CDP-diacylglycerol to PG. It requires a divalent metal cation cofactor.

Reactions among these elements
1. Dihydroxyacetone phosphate + NADH => Glycerol 3-phosphate + NAD; catalysed by Glycerol-3-phosphate dehydrogenase [NAD(+)], cytoplasmic (GPD1)
2. Octanoyl-CoA + Glycerol 3-phosphate => Coenzyme A + LysoPA(8:0/0:0); catalysed by Glycerol-3-phosphate acyltransferase (GNPAT)
3. LysoPA(8:0/0:0) + Anteisopentadecanoyl-CoA => Coenzyme A + PA(8:0/a-15:0); catalysed by 1-Acyl-sn-glycerol-3-phosphate acyltransferase epsilon

Proteins
Glycerol-3-phosphate dehydrogenase [NAD(+)], cytoplasmic (GPD1, Q5EA88); Glycerol-3-phosphate dehydrogenase [NAD(+)], cytoplasmic (GPD1, Q2HJE6); Phosphatidate cytidylyltransferase 2 (CDS2, A0JNC1); CDP-diacylglycerol--glycerol-3-phosphate 3-phosphatidyltransferase, mitochondrial (PGS1, Q2KJ28); Glycerol-3-phosphate acyltransferase; 1-Acyl-sn-glycerol-3-phosphate acyltransferase epsilon; Phosphatidylglycerophosphatase and protein-tyrosine phosphatase 1; Cardiolipin synthase

Genes in the diagram
GPAM, AGPAT4, PTPMT1, CRLS1

Metabolites
Anteisopentadecanoyl-CoA; CDP-DG(i-17:0/i-21:0); Coenzyme A; Cytidine monophosphate; Cytidine triphosphate; Dihydroxyacetone phosphate; Glycerol 3-phosphate; Hydrogen Ion; LysoPA(8:0/0:0); NAD; NADH; Octanoyl-CoA; PA(8:0/a-15:0); PG(16:0/16:0); Phosphate; Pyrophosphate; Water